Biosynthesis of secondary metabolites - Enterococcus silesiacus (part 2 of 2)
KEGG pathway ess01110
Organism: Enterococcus silesiacus (Prokaryotes > Bacteria > Bacilli > Enterococcus)
Derived from the reference map by orthology, which does not show that the pathway is active here.

[Further reactions]
- Pyruvate <=> Acetyl-CoA. Pyruvate + CoA + NAD+ <=> Acetyl-CoA + CO2 + NADH + H+ (R00209, EC 1.2.1.104). Catalysed by pyruvate dehydrogenase E1 component subunit alpha: ATZ33_01765; pyruvate dehydrogenase E1 component subunit beta: ATZ33_01770; dihydrolipoyl dehydrogenase: ATZ33_01780, ATZ33_17055; pyruvate dehydrogenase E2 component (dihydrolipoyllysine-residue acetyltransferase): ATZ33_01775.
- Pyruvate <=> Acetyl-CoA. 2 Reduced ferredoxin + Acetyl-CoA + CO2 + 2 H+ <=> 2 Oxidized ferredoxin + Pyruvate + CoA (R01196, EC 1.2.7.1). Catalysed by pyruvate-ferredoxin/flavodoxin oxidoreductase: ATZ33_06920, ATZ33_18120.
- L-Tyrosine <=> 3-(4-Hydroxyphenyl)pyruvate. L-Tyrosine + 2-Oxoglutarate <=> 3-(4-Hydroxyphenyl)pyruvate + L-Glutamate (R00734, EC 2.6.1.9). Catalysed by histidinol-phosphate aminotransferase: ATZ33_04030.
- Dimethylallyl diphosphate <=> tRNA containing 6-isopentenyladenosine. Dimethylallyl diphosphate + tRNA adenine <=> Diphosphate + tRNA containing 6-isopentenyladenosine (R01122, EC 2.5.1.75). Catalysed by tRNA dimethylallyltransferase: ATZ33_18075.
- Dimethylallyl diphosphate <=> 1-Hydroxy-2-methyl-2-butenyl 4-diphosphate. Dimethylallyl diphosphate + 2 Oxidized ferredoxin + H2O <=> 1-Hydroxy-2-methyl-2-butenyl 4-diphosphate + 2 Reduced ferredoxin + 2 H+ (R08210, EC 1.17.7.4). Catalysed by 4-hydroxy-3-methylbut-2-en-1-yl diphosphate reductase: ATZ33_04410.
- Menaquinone <=> Menaquinol. Menaquinone + H+ + NADH <=> Menaquinol + NAD+ (R02964, EC 1.6.5.2). Catalysed by NAD(P)H dehydrogenase (quinone): ATZ33_10240; NAD(P)H dehydrogenase (quinone): ATZ33_16215.
- Phylloquinol <=> Phylloquinone. Phylloquinone + NADH + H+ <=> Phylloquinol + NAD+ (R03816, EC 1.6.5.2). Catalysed by NAD(P)H dehydrogenase (quinone): ATZ33_10240; NAD(P)H dehydrogenase (quinone): ATZ33_16215.
- (S)-2-Acetolactate <=> (R)-Acetoin. (S)-2-Acetolactate <=> (R)-Acetoin + CO2 (R02948, EC 4.1.1.5). Catalysed by acetolactate decarboxylase: ATZ33_02745.
- L-Valine <=> 3-Methyl-2-oxobutanoic acid. L-Valine + Pyruvate <=> 3-Methyl-2-oxobutanoic acid + L-Alanine (R01215, EC 2.6.1.66). Catalysed by alanine-synthesizing transaminase: ATZ33_02930.
- 2-Oxoglutarate <=> Succinyl-CoA. 2-Oxoglutarate + CoA + NAD+ <=> Succinyl-CoA + CO2 + NADH + H+ (R08549, EC 1.2.1.105). Catalysed by dihydrolipoyl dehydrogenase: ATZ33_01780, ATZ33_17055.
- L-Glutamate <=> 2-Oxoglutarate. 2 L-Glutamate + NADP+ <=> L-Glutamine + 2-Oxoglutarate + NADPH + H+ (R00114, EC 1.4.1.13). Catalysed by glutamate synthase (NADPH) small chain: ATZ33_06925.
- L-Glutamate <=> L-Glutamyl 5-phosphate. ATP + L-Glutamate <=> ADP + L-Glutamyl 5-phosphate (R00239, EC 2.7.2.11). Catalysed by glutamate 5-kinase: ATZ33_13250.
- L-Glutamate <=> N-Acetyl-L-glutamate. Acetyl-CoA + L-Glutamate <=> CoA + N-Acetyl-L-glutamate (R00259, EC 2.3.1.1). Catalysed by glutamate N-acetyltransferase / amino-acid N-acetyltransferase: ATZ33_02375.
- N-Acetyl-L-glutamate <=> N-Acetyl-L-glutamate 5-phosphate. ATP + N-Acetyl-L-glutamate <=> ADP + N-Acetyl-L-glutamate 5-phosphate (R02649, EC 2.7.2.8). Catalysed by acetylglutamate kinase: ATZ33_02660.
- Heme <=> 5-Oxo-delta-bilirubin. Heme + 5 Reduced acceptor + 4 Oxygen <=> 5-Oxo-delta-bilirubin + Fe2+ + Formaldehyde + 5 Acceptor + 4 H2O (R10468, EC 1.14.99.48). Catalysed by heme oxygenase (staphylobilin-producing): ATZ33_06225.
- 3-Phospho-D-glycerate <=> 3-Phospho-D-glyceroyl phosphate. ATP + 3-Phospho-D-glycerate <=> ADP + 3-Phospho-D-glyceroyl phosphate (R01512, EC 2.7.2.3). Catalysed by phosphoglycerate kinase: ATZ33_00640.
- 3-Phospho-D-glycerate <=> 3-Phosphonooxypyruvate. 3-Phospho-D-glycerate + NAD+ <=> 3-Phosphonooxypyruvate + NADH + H+ (R01513, EC 1.1.1.95). Catalysed by D-3-phosphoglycerate dehydrogenase / 2-oxoglutarate reductase: ATZ33_13240.
- L-Serine <=> Pyruvate. L-Serine <=> Pyruvate + Ammonia (R00220, EC 4.3.1.17, 4.3.1.19). Catalysed by L-serine dehydratase: ATZ33_08795, ATZ33_08800, ATZ33_12970, ATZ33_12975; threonine dehydratase: ATZ33_07855.
- O-Phospho-L-serine <=> 3-Phosphonooxypyruvate. O-Phospho-L-serine + 2-Oxoglutarate <=> 3-Phosphonooxypyruvate + L-Glutamate (R04173, EC 2.6.1.52). Catalysed by phosphoserine aminotransferase: ATZ33_13235.
- L-Cystathionine <=> L-Homocysteine. L-Cystathionine + H2O <=> L-Homocysteine + Ammonia + Pyruvate (R01286, EC 4.4.1.13). Catalysed by cysteine-S-conjugate beta-lyase: ATZ33_12020; cysteine-S-conjugate beta-lyase: ATZ33_09600.
- 2-(2'-Methylthio)ethylmalic acid <=> 3-(2'-Methylthio)ethylmalic acid (R08620, EC 4.2.1.170). Catalysed by 3-isopropylmalate/(R)-2-methylmalate dehydratase large subunit: ATZ33_01220.
- 2-Oxo-5-methylthiopentanoic acid <=> Homomethionine. 2-Oxo-5-methylthiopentanoic acid + L-Amino acid <=> Homomethionine + 2-Oxo acid (R08622, EC 2.6.1.-). Catalysed by branched-chain amino acid aminotransferase: ATZ33_04920.
- L-Homocysteine <=> L-Methionine. 5-Methyltetrahydropteroyltri-L-glutamate + L-Homocysteine <=> Tetrahydropteroyltri-L-glutamate + L-Methionine (R04405, EC 2.1.1.14). Catalysed by 5-methyltetrahydropteroyltriglutamate--homocysteine methyltransferase: ATZ33_16630.
- D-Glycerate <=> 2-Phospho-D-glycerate. D-Glycerate + ATP <=> 2-Phospho-D-glycerate + ADP (R08572, EC 2.7.1.165). Catalysed by glycerate 2-kinase: ATZ33_10645.
- 2-Phospho-D-glycerate <=> Phosphoenolpyruvate. 2-Phospho-D-glycerate <=> Phosphoenolpyruvate + H2O (R00658, EC 4.2.1.11). Catalysed by enolase 1/2/3: eno (ATZ33_00650).
- 2-Phospho-D-glycerate <=> 3-Phospho-D-glycerate (R01518, EC 5.4.2.11). Catalysed by 2,3-bisphosphoglycerate-dependent phosphoglycerate mutase: gpmA (ATZ33_11570).
- Ammonia <=> Carbamoyl phosphate. ATP + Ammonia + HCO3- <=> ADP + Carbamoyl phosphate + H2O (R00150, EC 2.7.2.2). Catalysed by carbamate kinase: ATZ33_03195, ATZ33_05910, ATZ33_07030, ATZ33_08455, ATZ33_15730.
- Ammonia <=> L-Glutamine. L-Glutamine + H2O <=> L-Glutamate + Ammonia (R00256, EC 3.5.1.2, 6.3.5.5). Catalysed by carbamoyl-phosphate synthase large subunit: ATZ33_03995; carbamoyl-phosphate synthase small subunit: ATZ33_03990; phosphoribosylformylglycinamidine synthase subunit PurQ / glutaminase: ATZ33_05690.
- L-Proline <=> (S)-1-Pyrroline-5-carboxylate. L-Proline + NAD+ <=> (S)-1-Pyrroline-5-carboxylate + NADH + H+ (R01248, EC 1.5.1.2). Catalysed by pyrroline-5-carboxylate reductase: ATZ33_05415.
- L-Proline <=> (S)-1-Pyrroline-5-carboxylate. L-Proline + NADP+ <=> (S)-1-Pyrroline-5-carboxylate + NADPH + H+ (R01251, EC 1.5.1.2). Catalysed by pyrroline-5-carboxylate reductase: ATZ33_05415.
- ATP + Glycerol <=> ADP + sn-Glycerol 3-phosphate (R00847, EC 2.7.1.30). Catalysed by glycerol kinase: glpK (ATZ33_09315), glpK (ATZ33_17705).
- Links Glycerol and Glycerone. Glycerol + NAD+ <=> Glycerone + NADH + H+ (R01034, EC 1.1.1.6). Catalysed by glycerol dehydrogenase: gldA (ATZ33_13300).
- ADP <=> ATP. ATP + H2O <=> ADP + Orthophosphate (R00086, EC 3.6.1.15). Catalysed by nucleoside-triphosphatase: ATZ33_07015.
- Links D-Glyceraldehyde and D-Glycerate. D-Glyceraldehyde + NAD+ + H2O <=> D-Glycerate + NADH + H+ (R01752, EC 1.2.1.3). Catalysed by aldehyde dehydrogenase (NAD+): ATZ33_00660, ATZ33_15855.
- CDP-diacylglycerol <=> Phosphatidylserine. CDP-diacylglycerol + L-Serine <=> CMP + Phosphatidylserine (R01800, EC 2.7.8.8). Catalysed by CDP-diacylglycerol---serine O-phosphatidyltransferase: ATZ33_15100.
- Phosphatidylserine <=> Phosphatidylethanolamine. Phosphatidylserine <=> Phosphatidylethanolamine + CO2 (R02055, EC 4.1.1.65). Catalysed by phosphatidylserine decarboxylase: ATZ33_15105.
- Phosphatidate <=> CDP-diacylglycerol. CTP + Phosphatidate <=> Diphosphate + CDP-diacylglycerol (R01799, EC 2.7.7.41). Catalysed by phosphatidate cytidylyltransferase: ATZ33_05205.
- Phosphatidate <=> 1-Acyl-sn-glycerol 3-phosphate. Phosphatidate + CoA <=> 1-Acyl-sn-glycerol 3-phosphate + Acyl-CoA (R02241, EC 2.3.1.51). Catalysed by 1-acyl-sn-glycerol-3-phosphate acyltransferase: ATZ33_07705.
- 1,2-Diacyl-sn-glycerol <=> Phosphatidate. ATP + 1,2-Diacyl-sn-glycerol <=> ADP + Phosphatidate (R02240, EC 2.7.1.107). Catalysed by diacylglycerol kinase (ATP): ATZ33_08365.
- ADP <=> ATP. ATP + NDP <=> ADP + Nucleoside triphosphate (R00331, EC 2.7.4.6). Catalysed by nucleoside-diphosphate kinase: ATZ33_12665.
- L-Glutamate 5-semialdehyde <=> L-Glutamyl 5-phosphate. L-Glutamate 5-semialdehyde + Orthophosphate + NADP+ <=> L-Glutamyl 5-phosphate + NADPH + H+ (R03313, EC 1.2.1.41). Catalysed by glutamate-5-semialdehyde dehydrogenase: proA (ATZ33_13255).
- N-Acetyl-L-glutamate 5-semialdehyde <=> N-Acetyl-L-glutamate 5-phosphate. N-Acetyl-L-glutamate 5-semialdehyde + Orthophosphate + NADP+ <=> N-Acetyl-L-glutamate 5-phosphate + NADPH + H+ (R03443, EC 1.2.1.38). Catalysed by N-acetyl-gamma-glutamyl-phosphate reductase: ATZ33_02655.
- S-Adenosylmethioninamine + Putrescine <=> Spermidine. S-Adenosylmethioninamine + Putrescine <=> 5'-Methylthioadenosine + Spermidine (R01920, EC 2.5.1.16). Catalysed by spermidine synthase: ATZ33_15605.
- sn-Glycerol 3-phosphate <=> Glycerone phosphate. sn-Glycerol 3-phosphate + NAD+ <=> Glycerone phosphate + NADH + H+ (R00842, EC 1.1.1.94). Catalysed by glycerol-3-phosphate dehydrogenase (NAD(P)+): ATZ33_01680.
- sn-Glycerol 3-phosphate <=> Glycerone phosphate. sn-Glycerol 3-phosphate + NADP+ <=> Glycerone phosphate + NADPH + H+ (R00844, EC 1.1.1.94). Catalysed by glycerol-3-phosphate dehydrogenase (NAD(P)+): ATZ33_01680.
- sn-Glycerol 3-phosphate <=> Glycerone phosphate. sn-Glycerol 3-phosphate + Oxygen <=> Glycerone phosphate + Hydrogen peroxide (R00846, EC 1.1.3.21). Catalysed by alpha-glycerophosphate oxidase: ATZ33_09310.
- sn-Glycerol 3-phosphate <=> 1-Acyl-sn-glycerol 3-phosphate. Acyl phosphate + sn-Glycerol 3-phosphate <=> 1-Acyl-sn-glycerol 3-phosphate + Orthophosphate (R12241, EC 2.3.1.275). Catalysed by acyl phosphate:glycerol-3-phosphate acyltransferase: ATZ33_04525.
- D-Ribulose 5-phosphate <=> D-Xylulose 5-phosphate (R01529, EC 5.1.3.1). Catalysed by ribulose-phosphate 3-epimerase: ATZ33_12780, ATZ33_15420.
- D-Fructose 6-phosphate <=> D-Fructose 1,6-bisphosphate. ATP + D-Fructose 6-phosphate <=> ADP + D-Fructose 1,6-bisphosphate (R00756, EC 2.7.1.11). Catalysed by 6-phosphofructokinase 1: ATZ33_05605.
- D-Fructose 1,6-bisphosphate <=> Glycerone phosphate + D-Glyceraldehyde 3-phosphate (R01068, EC 4.1.2.13). Catalysed by fructose-bisphosphate aldolase, class II: ATZ33_02420, ATZ33_03700, ATZ33_10200.
- D-Glyceraldehyde 3-phosphate <=> Glycerone phosphate (R01015, EC 5.3.1.1). Catalysed by triosephosphate isomerase (TIM): tpiA (ATZ33_00645), ATZ33_03705.
- D-Glyceraldehyde 3-phosphate <=> 3-Phospho-D-glyceroyl phosphate. D-Glyceraldehyde 3-phosphate + Orthophosphate + NAD+ <=> 3-Phospho-D-glyceroyl phosphate + NADH + H+ (R01061, EC 1.2.1.12). Catalysed by glyceraldehyde 3-phosphate dehydrogenase (phosphorylating): ATZ33_00635, ATZ33_01205, ATZ33_04710.
- D-Glyceraldehyde 3-phosphate + D-Fructose 6-phosphate <=> D-Erythrose 4-phosphate + D-Xylulose 5-phosphate. D-Fructose 6-phosphate + D-Glyceraldehyde 3-phosphate <=> D-Erythrose 4-phosphate + D-Xylulose 5-phosphate (R01067, EC 2.2.1.1). Catalysed by transketolase: ATZ33_04400, ATZ33_10340, ATZ33_10345.
- D-Glyceraldehyde 3-phosphate + Sedoheptulose 7-phosphate <=> D-Xylulose 5-phosphate + D-Ribose 5-phosphate. Sedoheptulose 7-phosphate + D-Glyceraldehyde 3-phosphate <=> D-Ribose 5-phosphate + D-Xylulose 5-phosphate (R01641, EC 2.2.1.1). Catalysed by transketolase: ATZ33_04400, ATZ33_10340, ATZ33_10345.
- D-Ribose 5-phosphate <=> 5-Phospho-alpha-D-ribose 1-diphosphate. ATP + D-Ribose 5-phosphate <=> AMP + 5-Phospho-alpha-D-ribose 1-diphosphate (R01049, EC 2.7.6.1). Catalysed by ribose-phosphate pyrophosphokinase: ATZ33_00250, ATZ33_13010.
- D-Ribose 5-phosphate <=> D-Ribulose 5-phosphate (R01056, EC 5.3.1.6). Catalysed by ribose 5-phosphate isomerase A: ATZ33_11560; ribose 5-phosphate isomerase B: ATZ33_15425.
- D-Fructose 6-phosphate <=> D-Fructose 1,6-bisphosphate. D-Fructose 1,6-bisphosphate + H2O <=> D-Fructose 6-phosphate + Orthophosphate (R00762, EC 3.1.3.11). Catalysed by fructose-1,6-bisphosphatase III: ATZ33_03365.
- 2-Oxoadipate <=> Glutaryl-CoA. 2-Oxoadipate + CoA + NAD+ <=> Glutaryl-CoA + CO2 + NADH + H+ (R01933, EC 1.2.1.-). Catalysed by dihydrolipoyl dehydrogenase: ATZ33_01780, ATZ33_17055.
- Indole <=> L-Tryptophan. L-Serine + Indole <=> L-Tryptophan + H2O (R00674, EC 4.2.1.20). Catalysed by tryptophan synthase alpha chain: ATZ33_12500; tryptophan synthase beta chain: ATZ33_12505.
- S-Adenosyl-L-methionine <=> S-Adenosylmethioninamine. S-Adenosyl-L-methionine + H+ <=> S-Adenosylmethioninamine + CO2 (R00178, EC 4.1.1.50). Catalysed by S-adenosylmethionine decarboxylase: ATZ33_15600.
- 2,3,4,5-Tetrahydrodipicolinate <=> N-Acetyl-L-2-amino-6-oxopimelate. 2,3,4,5-Tetrahydrodipicolinate + Acetyl-CoA + H2O <=> N-Acetyl-L-2-amino-6-oxopimelate + CoA (R04364, EC 2.3.1.89). Catalysed by tetrahydrodipicolinate N-acetyltransferase: ATZ33_04960.
- meso-2,6-Diaminoheptanedioate <=> L-2-Amino-6-oxoheptanedioate. meso-2,6-Diaminoheptanedioate + NADP+ + H2O <=> L-2-Amino-6-oxoheptanedioate + Ammonia + NADPH + H+ (R02755, EC 1.4.1.16). Catalysed by diaminopimelate dehydrogenase: ATZ33_06345.
- L-Arginine <=> L-Citrulline. L-Arginine + H2O <=> L-Citrulline + Ammonia (R00552, EC 3.5.3.6). Catalysed by arginine deiminase: ATZ33_05920.
- Agmatine <=> N-Carbamoylputrescine. Agmatine + H2O <=> N-Carbamoylputrescine + Ammonia (R01416, EC 3.5.3.12). Catalysed by agmatine deiminase: ATZ33_03190, ATZ33_03200.
- Prephenate <=> 3-(4-Hydroxyphenyl)pyruvate. Prephenate + NAD+ <=> 3-(4-Hydroxyphenyl)pyruvate + CO2 + NADH + H+ (R01728, EC 1.3.1.12). Catalysed by prephenate dehydrogenase: ATZ33_04320.
- Isocitrate <=> Oxalosuccinate. Isocitrate + NADP+ <=> Oxalosuccinate + NADPH + H+ (R01899, EC 1.1.1.42). Catalysed by isocitrate dehydrogenase: ATZ33_02020.
- Oxalosuccinate <=> 2-Oxoglutarate. Oxalosuccinate <=> 2-Oxoglutarate + CO2 (R00268, EC 1.1.1.42). Catalysed by isocitrate dehydrogenase: ATZ33_02020.
- (S)-Malate <=> Fumarate. (S)-Malate <=> Fumarate + H2O (R01082, EC 4.2.1.2). Catalysed by fumarate hydratase, class II: ATZ33_16915.
- D-Glucose 1-phosphate <=> alpha-D-Glucose 6-phosphate (R00959, EC 5.4.2.2). Catalysed by phosphoglucomutase: ATZ33_05410.
- alpha-D-Glucose 6-phosphate <=> beta-D-Glucose 6-phosphate (R02739, EC 5.3.1.9). Catalysed by glucose-6-phosphate isomerase: pgi (ATZ33_05065); glucose-6-phosphate isomerase, archaeal: ATZ33_03740, ATZ33_03745.
- beta-D-Glucose 6-phosphate <=> D-Glucono-1,5-lactone 6-phosphate. beta-D-Glucose 6-phosphate + NADP+ <=> D-Glucono-1,5-lactone 6-phosphate + NADPH + H+ (R02736, EC 1.1.1.363, 1.1.1.49). Catalysed by glucose-6-phosphate 1-dehydrogenase: ATZ33_17695.
- D-Glucono-1,5-lactone 6-phosphate <=> 6-Phospho-D-gluconate. D-Glucono-1,5-lactone 6-phosphate + H2O <=> 6-Phospho-D-gluconate (R02035, EC 3.1.1.31). Catalysed by 6-phosphogluconolactonase: ATZ33_01410.
- 6-Phospho-D-gluconate <=> D-Ribulose 5-phosphate. 6-Phospho-D-gluconate + NADP+ <=> D-Ribulose 5-phosphate + CO2 + NADPH + H+ (R01528, EC 1.1.1.44). Catalysed by 6-phosphogluconate dehydrogenase: ATZ33_03035, ATZ33_13100.
- 6-Phospho-D-gluconate <=> D-Ribulose 5-phosphate. 6-Phospho-D-gluconate + NAD+ <=> D-Ribulose 5-phosphate + CO2 + NADH + H+ (R10221, EC 1.1.1.343). Catalysed by 6-phosphogluconate dehydrogenase: ATZ33_03035, ATZ33_13100.
- beta-D-Glucose 6-phosphate <=> D-Glucono-1,5-lactone 6-phosphate. beta-D-Glucose 6-phosphate + NAD+ <=> D-Glucono-1,5-lactone 6-phosphate + NADH + H+ (R10907, EC 1.1.1.363). Catalysed by glucose-6-phosphate 1-dehydrogenase: ATZ33_17695.
- alpha-D-Glucose 6-phosphate <=> beta-D-Fructose 6-phosphate (R02740, EC 5.3.1.9). Catalysed by glucose-6-phosphate isomerase: pgi; glucose-6-phosphate isomerase, archaeal: ATZ33_03740, ATZ33_03745.
- alpha-D-Glucose 6-phosphate <=> D-Fructose 6-phosphate (R13199, EC 5.3.1.9). Catalysed by glucose-6-phosphate isomerase: pgi; glucose-6-phosphate isomerase, archaeal: ATZ33_03740, ATZ33_03745.
- D-Glucose 1-phosphate <=> D-Glucose 6-phosphate (R08639, EC 5.4.2.2). Catalysed by phosphoglucomutase: ATZ33_05410.
- D-Glucose 6-phosphate <=> D-Glucose. ATP + D-Glucose <=> ADP + D-Glucose 6-phosphate (R00299, EC 2.7.1.2). Catalysed by glucokinase: ATZ33_09270.
- D-Gluconic acid <=> 6-Phospho-D-gluconate. ATP + D-Gluconic acid <=> ADP + 6-Phospho-D-gluconate (R01737, EC 2.7.1.12). Catalysed by gluconokinase: ATZ33_13095, ATZ33_14165.
- D-Glucose 6-phosphate <=> D-Fructose 6-phosphate (R00771, EC 5.3.1.9). Catalysed by glucose-6-phosphate isomerase: pgi; glucose-6-phosphate isomerase, archaeal: ATZ33_03740, ATZ33_03745.
- 1D-myo-Inositol 3-phosphate <=> myo-Inositol. 1D-myo-Inositol 3-phosphate + H2O <=> myo-Inositol + Orthophosphate (R01187, EC 3.1.3.25). Catalysed by myo-inositol-1(or 4)-monophosphatase: ATZ33_03005.
- myo-Inositol <=> 2,4,6/3,5-Pentahydroxycyclohexanone. myo-Inositol + NAD+ <=> 2,4,6/3,5-Pentahydroxycyclohexanone + NADH + H+ (R01183, EC 1.1.1.18). Catalysed by myo-inositol 2-dehydrogenase / D-chiro-inositol 1-dehydrogenase: ATZ33_11465, ATZ33_11470.
- Starch <=> Maltose + Dextrin. Starch <=> Dextrin + Maltose (R02112, EC 3.2.1.1, 3.2.1.133). Catalysed by alpha-amylase: ATZ33_08395; cyclomaltodextrinase / maltogenic alpha-amylase / neopullulanase: ATZ33_14915.
- Maltodextrin <=> Maltose. Maltodextrin + H2O <=> Maltose (R11262, EC 3.2.1.1, 3.2.1.133). Catalysed by alpha-amylase: ATZ33_08395; cyclomaltodextrinase / maltogenic alpha-amylase / neopullulanase: ATZ33_14915.
- alpha,alpha-Trehalose <=> D-Glucose. alpha,alpha-Trehalose + Orthophosphate <=> D-Glucose + beta-D-Glucose 1-phosphate (R02727, EC 2.4.1.64). Catalysed by alpha,alpha-trehalose phosphorylase: ATZ33_10365.
- L-Homoserine <=> O-Succinyl-L-homoserine. Succinyl-CoA + L-Homoserine <=> CoA + O-Succinyl-L-homoserine (R01777, EC 2.3.1.46). Catalysed by homoserine O-succinyltransferase/O-acetyltransferase: ATZ33_04445.
- O-Succinyl-L-homoserine <=> Succinate + L-Cystathionine. O-Succinyl-L-homoserine + L-Cysteine <=> L-Cystathionine + Succinate (R03260, EC 2.5.1.48). Catalysed by cystathionine gamma-synthase: ATZ33_07555.
- L-Threonine <=> 2-Oxobutanoate. L-Threonine <=> 2-Oxobutanoate + Ammonia (R00996, EC 4.3.1.19). Catalysed by threonine dehydratase: ATZ33_07855.
- Penicillin <=> 6-Aminopenicillanate. Penicillin + H2O <=> Carboxylate + 6-Aminopenicillanate (R02170, EC 3.5.1.11). Catalysed by penicillin V amidase: ATZ33_12135.
- Penicillin <=> Penicilloic acid. Penicillin + H2O <=> Penicilloic acid (R06363, EC 3.5.2.6). Catalysed by beta-lactamase class A: ATZ33_03360.
- Fe-coproporphyrin III <=> Coproporphyrin III. Fe-coproporphyrin III + 2 H+ <=> Coproporphyrin III + Fe2+ (R11329, EC 4.99.1.9). Catalysed by protoporphyrin/coproporphyrin ferrochelatase: ATZ33_06760.
- Aminofructose 6-phosphate <=> Iminoerythrose 4-phosphate. Aminofructose 6-phosphate + D-Ribose 5-phosphate <=> Iminoerythrose 4-phosphate + Sedoheptulose 7-phosphate (R06590, EC 2.2.1.1). Catalysed by transketolase: ATZ33_04400, ATZ33_10340, ATZ33_10345.
- AMP <=> ADP. ATP + AMP <=> 2 ADP (R00127, EC 2.7.4.3). Catalysed by adenylate kinase: ATZ33_11335.
- IMP <=> 1-(5'-Phosphoribosyl)-5-formamido-4-imidazolecarboxamide. IMP + H2O <=> 1-(5'-Phosphoribosyl)-5-formamido-4-imidazolecarboxamide (R01127, EC 3.5.4.10). Catalysed by phosphoribosylaminoimidazolecarboxamide formyltransferase / IMP cyclohydrolase: purH (ATZ33_05665).
- IMP <=> Xanthosine 5'-phosphate. IMP + NAD+ + H2O <=> Xanthosine 5'-phosphate + NADH + H+ (R01130, EC 1.1.1.205). Catalysed by IMP dehydrogenase: ATZ33_13970.
- Xanthosine 5'-phosphate <=> Xanthine. Xanthosine 5'-phosphate + Diphosphate <=> Xanthine + 5-Phospho-alpha-D-ribose 1-diphosphate (R02142, EC 2.4.2.22, 2.4.2.8). Catalysed by hypoxanthine phosphoribosyltransferase: ATZ33_15900; xanthine phosphoribosyltransferase: ATZ33_05735.
- Xanthosine 5'-phosphate <=> Xanthosine. Xanthosine 5'-phosphate + H2O <=> Xanthosine + Orthophosphate (R02719, EC 3.1.3.5). Catalysed by 5'-nucleotidase: ATZ33_05630, ATZ33_11230, ATZ33_11235; 5'-nucleotidase / UDP-sugar diphosphatase: ATZ33_11240.
- Xanthosine <=> Xanthine. Xanthosine + Orthophosphate <=> Xanthine + alpha-D-Ribose 1-phosphate (R02297, EC 2.4.2.1). Catalysed by purine-nucleoside phosphorylase: ATZ33_11590; purine-nucleoside phosphorylase: ATZ33_11585.
- L-Asparagine <=> L-Aspartate. L-Asparagine + H2O <=> L-Aspartate + Ammonia (R00485, EC 3.5.1.1). Catalysed by L-asparaginase: ATZ33_02385.
- (S)-Lactate <=> Pyruvate. (S)-Lactate + NAD+ <=> Pyruvate + NADH + H+ (R00703, EC 1.1.1.27). Catalysed by L-lactate dehydrogenase: ATZ33_15860, ATZ33_16620.
- Ethanol <=> Acetaldehyde. Ethanol + NAD+ <=> Acetaldehyde + NADH + H+ (R00754, EC 1.1.1.1). Catalysed by acetaldehyde dehydrogenase / alcohol dehydrogenase: ATZ33_16710; alcohol dehydrogenase, propanol-preferring: adhP (ATZ33_05595).
- 5-Phosphoribosylamine <=> 5-Phospho-alpha-D-ribose 1-diphosphate. 5-Phosphoribosylamine + Diphosphate + L-Glutamate <=> L-Glutamine + 5-Phospho-alpha-D-ribose 1-diphosphate + H2O (R01072, EC 2.4.2.14). Catalysed by amidophosphoribosyltransferase: ATZ33_05680.
- L-Leucine <=> 4-Methyl-2-oxopentanoate. L-Leucine + 2-Oxoglutarate <=> 4-Methyl-2-oxopentanoate + L-Glutamate (R01090, EC 2.6.1.42). Catalysed by branched-chain amino acid aminotransferase: ATZ33_04920.
- alpha-D-Glucose <=> beta-D-Glucose (R01602, EC 5.1.3.3). Catalysed by aldose 1-epimerase: ATZ33_02440.
- beta-D-Glucose <=> beta-D-Glucose 6-phosphate. ATP + beta-D-Glucose <=> ADP + beta-D-Glucose 6-phosphate (R01600, EC 2.7.1.2). Catalysed by glucokinase: ATZ33_09270.
- Apo-[acyl-carrier protein] <=> Acyl-carrier protein. CoA + Apo-[acyl-carrier protein] <=> Adenosine 3',5'-bisphosphate + Acyl-carrier protein (R01625, EC 2.7.8.7). Catalysed by holo-[acyl-carrier protein] synthase: ATZ33_16430.
- alpha-D-Glucose <=> alpha-D-Glucose 6-phosphate. ATP + alpha-D-Glucose <=> ADP + alpha-D-Glucose 6-phosphate (R01786, EC 2.7.1.2). Catalysed by glucokinase: ATZ33_09270.
- N-Acetylornithine <=> N-Acetyl-L-glutamate 5-semialdehyde. N-Acetylornithine + 2-Oxoglutarate <=> N-Acetyl-L-glutamate 5-semialdehyde + L-Glutamate (R02283, EC 2.6.1.11). Catalysed by acetylornithine/N-succinyldiaminopimelate aminotransferase: argD (ATZ33_02665).
- Prunasin <=> Mandelonitrile. Prunasin + H2O <=> Mandelonitrile + D-Glucose (R02558, EC 3.2.1.21). Catalysed by beta-glucosidase: ATZ33_02735, ATZ33_03650, ATZ33_10845, ATZ33_17885.
- N6-Acetyl-LL-2,6-diaminoheptanedioate <=> LL-2,6-Diaminoheptanedioate. N6-Acetyl-LL-2,6-diaminoheptanedioate + H2O <=> Acetate + LL-2,6-Diaminoheptanedioate (R02733, EC 3.5.1.47). Catalysed by N-acetyldiaminopimelate deacetylase: ATZ33_04930.
- Prunasin <=> Amygdalin. Prunasin + D-Glucose <=> Amygdalin + H2O (R02985, EC 3.2.1.21). Catalysed by beta-glucosidase: ATZ33_02735, ATZ33_03650, ATZ33_10845, ATZ33_17885.
- (S)-3-Hydroxybutanoyl-CoA <=> Crotonoyl-CoA. (S)-3-Hydroxybutanoyl-CoA <=> Crotonoyl-CoA + H2O (R03026, EC 4.2.1.150). Catalysed by short-chain-enoyl-CoA hydratase: ATZ33_03090.
- 5-Phosphoribosylamine <=> 5'-Phosphoribosylglycinamide. ATP + 5-Phosphoribosylamine + Glycine <=> ADP + Orthophosphate + 5'-Phosphoribosylglycinamide (R04144, EC 6.3.4.13). Catalysed by phosphoribosylamine---glycine ligase: ATZ33_05660.
- 5'-Phosphoribosylglycinamide <=> 5'-Phosphoribosyl-N-formylglycinamide. 10-Formyltetrahydrofolate + 5'-Phosphoribosylglycinamide <=> Tetrahydrofolate + 5'-Phosphoribosyl-N-formylglycinamide (R04325, EC 2.1.2.2). Catalysed by phosphoribosylglycinamide formyltransferase 1: ATZ33_05670.
- 5'-Phosphoribosyl-N-formylglycinamide <=> 2-(Formamido)-N1-(5'-phosphoribosyl)acetamidine. ATP + 5'-Phosphoribosyl-N-formylglycinamide + L-Glutamine + H2O <=> ADP + Orthophosphate + 2-(Formamido)-N1-(5'-phosphoribosyl)acetamidine + L-Glutamate (R04463, EC 6.3.5.3). Catalysed by phosphoribosylformylglycinamidine synthase subunit PurS: ATZ33_05695; phosphoribosylformylglycinamidine synthase subunit PurQ / glutaminase: ATZ33_05690; phosphoribosylformylglycinamidine synthase subunit PurL: ATZ33_05685.
- 2-(Formamido)-N1-(5'-phosphoribosyl)acetamidine <=> Aminoimidazole ribotide. ATP + 2-(Formamido)-N1-(5'-phosphoribosyl)acetamidine <=> ADP + Orthophosphate + Aminoimidazole ribotide (R04208, EC 6.3.3.1). Catalysed by phosphoribosylformylglycinamidine cyclo-ligase: ATZ33_05675.
- Aminoimidazole ribotide <=> 5-Carboxyamino-1-(5-phospho-D-ribosyl)imidazole. ATP + Aminoimidazole ribotide + HCO3- <=> ADP + Orthophosphate + 5-Carboxyamino-1-(5-phospho-D-ribosyl)imidazole (R07404, EC 6.3.4.18). Catalysed by 5-(carboxyamino)imidazole ribonucleotide synthase: ATZ33_05720.
- 5-Carboxyamino-1-(5-phospho-D-ribosyl)imidazole <=> 1-(5-Phospho-D-ribosyl)-5-amino-4-imidazolecarboxylate (R07405, EC 5.4.99.18). Catalysed by 5-(carboxyamino)imidazole ribonucleotide mutase: ATZ33_05725.
- 1-(5-Phospho-D-ribosyl)-5-amino-4-imidazolecarboxylate <=> 1-(5'-Phosphoribosyl)-5-amino-4-(N-succinocarboxamide)-imidazole. ATP + 1-(5-Phospho-D-ribosyl)-5-amino-4-imidazolecarboxylate + L-Aspartate <=> ADP + Orthophosphate + 1-(5'-Phosphoribosyl)-5-amino-4-(N-succinocarboxamide)-imidazole (R04591, EC 6.3.2.6). Catalysed by phosphoribosylaminoimidazole-succinocarboxamide synthase: ATZ33_05700.
- 1-(5'-Phosphoribosyl)-5-amino-4-(N-succinocarboxamide)-imidazole <=> 1-(5'-Phosphoribosyl)-5-amino-4-imidazolecarboxamide. 1-(5'-Phosphoribosyl)-5-amino-4-(N-succinocarboxamide)-imidazole <=> Fumarate + 1-(5'-Phosphoribosyl)-5-amino-4-imidazolecarboxamide (R04559, EC 4.3.2.2). Catalysed by adenylosuccinate lyase: ATZ33_05715.
- 1-(5'-Phosphoribosyl)-5-amino-4-imidazolecarboxamide <=> 1-(5'-Phosphoribosyl)-5-formamido-4-imidazolecarboxamide. 10-Formyltetrahydrofolate + 1-(5'-Phosphoribosyl)-5-amino-4-imidazolecarboxamide <=> Tetrahydrofolate + 1-(5'-Phosphoribosyl)-5-formamido-4-imidazolecarboxamide (R04560, EC 2.1.2.3). Catalysed by phosphoribosylaminoimidazolecarboxamide formyltransferase / IMP cyclohydrolase: purH.
- N6-Acetyl-LL-2,6-diaminoheptanedioate <=> N-Acetyl-L-2-amino-6-oxopimelate. N6-Acetyl-LL-2,6-diaminoheptanedioate + 2-Oxoglutarate <=> N-Acetyl-L-2-amino-6-oxopimelate + L-Glutamate (R04467, EC 2.6.1.-). Catalysed by aminotransferase: ATZ33_04035.
- Links Sinigrin and Sinigrin-6-phosphate. Sinigrin + Protein N(pi)-phospho-L-histidine <=> Sinigrin-6-phosphate + Protein histidine (R13791, EC 2.7.1.-). Catalysed by beta-glucoside PTS system EIICBA component: ATZ33_02000, ATZ33_03165, ATZ33_07125, ATZ33_10370, ATZ33_10995, ATZ33_11135, ATZ33_11170, ATZ33_11985, ATZ33_12055, ATZ33_12075, ATZ33_15435, ATZ33_15950, ATZ33_16195.
- UDP-glucose <=> D-Glucose 1-phosphate. UTP + D-Glucose 1-phosphate <=> Diphosphate + UDP-glucose (R00289, EC 2.7.7.9). Catalysed by UTP--glucose-1-phosphate uridylyltransferase: ATZ33_01685.
- D-Fructose <=> D-Fructose 6-phosphate. ATP + D-Fructose <=> ADP + D-Fructose 6-phosphate (R00760, EC 2.7.1.4). Catalysed by fructokinase: ATZ33_02445, ATZ33_11660.
- Sucrose <=> D-Fructose. Sucrose + H2O <=> D-Fructose + D-Glucose (R00801, EC 3.2.1.20, 3.2.1.26). Catalysed by alpha-glucosidase: ATZ33_02925, ATZ33_14905; beta-fructofuranosidase: ATZ33_15320.
- Enzyme N6-(dihydrolipoyl)lysine + NAD+ <=> Enzyme N6-(lipoyl)lysine + NADH + H+ (R07618, EC 1.8.1.4). Catalysed by dihydrolipoyl dehydrogenase: ATZ33_01780, ATZ33_17055.
- Sinigrin-6-phosphate + H2O <=> Allyl isothiocyanate + Sulfate + D-Glucose 6-phosphate (R13792, EC 3.2.1.86). Catalysed by 6-phospho-beta-glucosidase: ATZ33_00620, ATZ33_03170, ATZ33_03285, ATZ33_06145, ATZ33_07120, ATZ33_08710, ATZ33_09870, ATZ33_10075, ATZ33_10265, ATZ33_10375, ATZ33_10415, ATZ33_10750, ATZ33_10990, ATZ33_11005, ATZ33_11130, ATZ33_11165, ATZ33_11980, ATZ33_12080, ATZ33_13000, ATZ33_14515, ATZ33_14785, ATZ33_15405, ATZ33_15955, ATZ33_16205.

[Other genes on the map]
- ATZ33_03380: pyruvate, phosphate dikinase [K01006; EC 2.7.9.1]
- ATZ33_12700: phosphate acyltransferase [K03621; EC 2.3.1.274]
- ATZ33_15765: hypothetical protein [K19200]
- ATZ33_00390: hypothetical protein [K22952; EC 4.1.99.24]

[Modules complete in this genome]
- Valine/isoleucine biosynthesis, pyruvate => valine / 2-oxobutanoate => isoleucine (M00019)
- Cysteine biosynthesis, serine => cysteine (M00021)
- Tryptophan biosynthesis, chorismate => tryptophan (M00023)
- C10-C20 isoprenoid biosynthesis, bacteria (M00364)
- Histidine biosynthesis, PRPP => histidine (M00026)
- Threonine biosynthesis, aspartate => homoserine => threonine (M00018)
- Leucine biosynthesis, 2-oxoisovalerate => 2-oxoisocaproate (M00432)
- dTDP-L-Rha biosynthesis, Glc-1P => dTDP-L-Rha (M00793)

[Related pathways]
- Glycolysis / Gluconeogenesis; Citrate cycle (TCA cycle); Pentose phosphate pathway; Ascorbate and aldarate metabolism; Mycolic acid biosynthesis; Ubiquinone and other terpenoid-quinone biosynthesis; Arginine biosynthesis; Purine metabolism; Alanine, aspartate and glutamate metabolism; Glycine, serine and threonine metabolism; Monobactam biosynthesis; Cysteine and methionine metabolism; Valine, leucine and isoleucine degradation; Valine, leucine and isoleucine biosynthesis; Lysine biosynthesis; Penicillin and cephalosporin biosynthesis; Carbapenem biosynthesis; Prodigiosin biosynthesis; Histidine metabolism; Tryptophan metabolism; Phenylalanine, tyrosine and tryptophan biosynthesis; Novobiocin biosynthesis; Cyanoamino acid metabolism; Starch and sucrose metabolism; Streptomycin biosynthesis; Polyketide sugar unit biosynthesis; Acarbose and validamycin biosynthesis; Glycerophospholipid metabolism; alpha-Linolenic acid metabolism; Glyoxylate and dicarboxylate metabolism; Butanoate metabolism; Riboflavin metabolism; Pantothenate and CoA biosynthesis; Porphyrin metabolism; Terpenoid backbone biosynthesis; Biosynthesis of various plant secondary metabolites
